Cardiolipin Biosynthesis CL(i-12:0/14:0/a-17:0/a-17:0) (SMP0231101)

Organism: Homo sapiens
Category: Metabolite Pathway / Metabolic

Summary
Cardiolipin (CL) is an important component of the inner mitochondrial membrane where it constitutes about 20% of the total lipid composition. It is essential for the optimal function of numerous enzymes that are involved in mitochondrial energy metabolism (Wikipedia). Cardiolipin biosynthesis occurs mainly in the mitochondria, but there also exists an alternative synthesis route for CDP-diacylglycerol that takes place in the endoplasmic reticulum. This second route may supplement this pathway. All membrane-localized enzymes are coloured dark green in the image. First, dihydroxyacetone phosphate (or glycerone phosphate) from glycolysis is used by the cytosolic enzyme glycerol-3-phosphate dehydrogenase [NAD(+)] to synthesize sn-glycerol 3-phosphate. Second, the mitochondrial outer membrane enzyme glycerol-3-phosphate acyltransferase esterifies an acyl-group to the sn-1 position of sn-glycerol 3-phosphate to form 1-acyl-sn-glycerol 3-phosphate (lysophosphatidic acid or LPA). Third, the enzyme 1-acyl-sn-glycerol-3-phosphate acyltransferase converts LPA into phosphatidic acid (PA or 1,2-diacyl-sn-glycerol 3-phosphate) by esterifying an acyl-group to the sn-2 position of the glycerol backbone. PA is then transferred to the inner mitochondrial membrane to continue cardiolipin synthesis. Fourth, magnesium-dependent phosphatidate cytidylyltransferase catalyzes the conversion of PA into CDP-diacylglycerol. Fifth, CDP-diacylglycerol--glycerol-3-phosphate 3-phosphatidyltransferase synthesizes phosphatidylglycerophosphate (PGP). Sixth, phosphatidylglycerophosphatase and protein-tyrosine phosphatase dephosphorylates PGP to form phosphatidylglycerol (PG). Last, cardiolipin synthase catalyzes the synthesis of cardiolipin by transferring a phosphatidyl group from a second CDP-diacylglycerol to PG. It requires a divalent metal cation cofactor.

Reactions among these elements
1. Dihydroxyacetone phosphate + NADH => Glycerol 3-phosphate + NAD; catalysed by Glycerol-3-phosphate dehydrogenase [NAD(+)], cytoplasmic (GPD1)
2. Isododecanoyl-CoA + Glycerol 3-phosphate => Coenzyme A + LysoPA(i-12:0/0:0); catalysed by Glycerol-3-phosphate acyltransferase (GPAM)

Proteins
Glycerol-3-phosphate dehydrogenase [NAD(+)], cytoplasmic (GPD1, P21695); 1-Acyl-sn-glycerol-3-phosphate acyltransferase epsilon (AGPAT5, Q9NUQ2); Phosphatidate cytidylyltransferase 2 (CDS2, O95674); CDP-diacylglycerol--glycerol-3-phosphate 3-phosphatidyltransferase, mitochondrial (PGS1, Q32NB8); Phosphatidylglycerophosphatase and protein-tyrosine phosphatase 1 (PTPMT1, Q8WUK0); Cardiolipin synthase (CRLS1, Q9UJA2); Glycerol-3-phosphate acyltransferase

Genes in the diagram
GPAM

Metabolites
CDP-DG(a-17:0/a-17:0); Coenzyme A; Cytidine monophosphate; Cytidine triphosphate; Dihydroxyacetone phosphate; Glycerol 3-phosphate; Hydrogen Ion; Isododecanoyl-CoA; LysoPA(i-12:0/0:0); NAD; NADH; PG(16:0/16:0); Phosphate; Pyrophosphate; Tetradecanoyl-CoA ; Water

References
PMID 16678169, PMID 21173190, PMID 22409430, PMID 18238778, PMID 16460752, PMID 24549054, PMID 7772607, PMID 14702039, PMID 17974005